# Metabolic pathways - Sutcliffiella horikoshii (part 2 of 8)
KEGG pathway bhk01100
Organism: Sutcliffiella horikoshii (Prokaryotes > Bacteria > Bacilli > Sutcliffiella)
Projected from a reference pathway through KEGG orthologs, so not all of it need apply to this organism.

De novo purine biosynthesis, PRPP + glutamine => IMP (module M00048, complete in this genome):
(4) 5'-Phosphoribosyl-N-formylglycinamide <=> 2-(Formamido)-N1-(5'-phosphoribosyl)acetamidine. ATP + 5'-Phosphoribosyl-N-formylglycinamide + L-Glutamine + H2O <=> ADP + Orthophosphate + 2-(Formamido)-N1-(5'-phosphoribosyl)acetamidine + L-Glutamate (R04463, EC 6.3.5.3). Catalysed by phosphoribosylformylglycinamidine synthase subunit PurS: B4U37_02305; phosphoribosylformylglycinamidine synthase subunit PurQ / glutaminase: B4U37_02310; phosphoribosylformylglycinamidine synthase subunit PurL: B4U37_02315.
(5) 2-(Formamido)-N1-(5'-phosphoribosyl)acetamidine <=> Aminoimidazole ribotide. ATP + 2-(Formamido)-N1-(5'-phosphoribosyl)acetamidine <=> ADP + Orthophosphate + Aminoimidazole ribotide (R04208, EC 6.3.3.1). Catalysed by phosphoribosylformylglycinamidine cyclo-ligase: B4U37_02330.
(6) Aminoimidazole ribotide <=> 5-Carboxyamino-1-(5-phospho-D-ribosyl)imidazole. ATP + Aminoimidazole ribotide + HCO3- <=> ADP + Orthophosphate + 5-Carboxyamino-1-(5-phospho-D-ribosyl)imidazole (R07404, EC 6.3.4.18). Catalysed by 5-(carboxyamino)imidazole ribonucleotide synthase: B4U37_02285.
(7) 5-Carboxyamino-1-(5-phospho-D-ribosyl)imidazole <=> 1-(5-Phospho-D-ribosyl)-5-amino-4-imidazolecarboxylate (R07405, EC 5.4.99.18). Catalysed by 5-(carboxyamino)imidazole ribonucleotide mutase: B4U37_02280.
(8) 1-(5-Phospho-D-ribosyl)-5-amino-4-imidazolecarboxylate <=> 1-(5'-Phosphoribosyl)-5-amino-4-(N-succinocarboxamide)-imidazole. ATP + 1-(5-Phospho-D-ribosyl)-5-amino-4-imidazolecarboxylate + L-Aspartate <=> ADP + Orthophosphate + 1-(5'-Phosphoribosyl)-5-amino-4-(N-succinocarboxamide)-imidazole (R04591, EC 6.3.2.6). Catalysed by phosphoribosylaminoimidazole-succinocarboxamide synthase: B4U37_02300.
(9) 1-(5'-Phosphoribosyl)-5-amino-4-(N-succinocarboxamide)-imidazole <=> 1-(5'-Phosphoribosyl)-5-amino-4-imidazolecarboxamide. 1-(5'-Phosphoribosyl)-5-amino-4-(N-succinocarboxamide)-imidazole <=> Fumarate + 1-(5'-Phosphoribosyl)-5-amino-4-imidazolecarboxamide (R04559, EC 4.3.2.2). Catalysed by adenylosuccinate lyase: B4U37_02290.
(10) 1-(5'-Phosphoribosyl)-5-amino-4-imidazolecarboxamide <=> 1-(5'-Phosphoribosyl)-5-formamido-4-imidazolecarboxamide. 10-Formyltetrahydrofolate + 1-(5'-Phosphoribosyl)-5-amino-4-imidazolecarboxamide <=> Tetrahydrofolate + 1-(5'-Phosphoribosyl)-5-formamido-4-imidazolecarboxamide (R04560, EC 2.1.2.3). Catalysed by phosphoribosylaminoimidazolecarboxamide formyltransferase / IMP cyclohydrolase: B4U37_02340.
(11) 1-(5'-Phosphoribosyl)-5-formamido-4-imidazolecarboxamide <=> IMP. IMP + H2O <=> 1-(5'-Phosphoribosyl)-5-formamido-4-imidazolecarboxamide (R01127, EC 3.5.4.10). Catalysed by phosphoribosylaminoimidazolecarboxamide formyltransferase / IMP cyclohydrolase: B4U37_02340.

Methionine salvage pathway (module M00034, complete in this genome):
(1) L-Methionine <=> S-Adenosyl-L-methionine. Orthophosphate + Diphosphate + S-Adenosyl-L-methionine <=> ATP + L-Methionine + H2O (R00177, EC 2.5.1.6). Catalysed by S-adenosylmethionine synthetase: B4U37_17410.
(2) S-Adenosyl-L-methionine <=> S-Adenosylmethioninamine. S-Adenosyl-L-methionine + H+ <=> S-Adenosylmethioninamine + CO2 (R00178, EC 4.1.1.50). Catalysed by S-adenosylmethionine decarboxylase: B4U37_11110, B4U37_16545.
(3) S-Adenosylmethioninamine <=> 5'-Methylthioadenosine. S-Adenosylmethioninamine + Putrescine <=> 5'-Methylthioadenosine + Spermidine (R01920, EC 2.5.1.16). Catalysed by spermidine synthase: B4U37_20615.
(4) 5'-Methylthioadenosine <=> 5-Methylthio-D-ribose. 5'-Methylthioadenosine + H2O <=> Adenine + 5-Methylthio-D-ribose (R01401, EC 3.2.2.9). Catalysed by adenosylhomocysteine nucleosidase: B4U37_03590, B4U37_15545.
(5) 5-Methylthio-D-ribose <=> S-Methyl-5-thio-D-ribose 1-phosphate. ATP + 5-Methylthio-D-ribose <=> ADP + S-Methyl-5-thio-D-ribose 1-phosphate (R04143, EC 2.7.1.100). Catalysed by 5-methylthioribose kinase: B4U37_07765.
* Alternative to steps 4-5: 5'-Methylthioadenosine <=> S-Methyl-5-thio-D-ribose 1-phosphate. 5'-Methylthioadenosine + Orthophosphate <=> Adenine + S-Methyl-5-thio-D-ribose 1-phosphate (R01402, EC 2.4.2.28). Catalysed by purine-nucleoside/S-methyl-5'-thioadenosine phosphorylase / adenosine deaminase: B4U37_09545.
(6) S-Methyl-5-thio-D-ribose 1-phosphate <=> S-Methyl-5-thio-D-ribulose 1-phosphate (R04420, EC 5.3.1.23). Catalysed by methylthioribose-1-phosphate isomerase: B4U37_07760.
(7) S-Methyl-5-thio-D-ribulose 1-phosphate <=> 2,3-Diketo-5-methylthiopentyl-1-phosphate. S-Methyl-5-thio-D-ribulose 1-phosphate <=> 2,3-Diketo-5-methylthiopentyl-1-phosphate + H2O (R07392, EC 4.2.1.109). Catalysed by methylthioribulose-1-phosphate dehydratase: B4U37_07795.
(8) 2,3-Diketo-5-methylthiopentyl-1-phosphate <=> 2-Hydroxy-3-keto-5-methylthiopentenyl-1-phosphate (R07393, EC 5.3.2.5). Catalysed by 2,3-diketo-5-methylthiopentyl-1-phosphate enolase: B4U37_07785.
(9) 2-Hydroxy-3-keto-5-methylthiopentenyl-1-phosphate <=> 1,2-Dihydroxy-5-(methylthio)pent-1-en-3-one. 2-Hydroxy-3-keto-5-methylthiopentenyl-1-phosphate + H2O <=> 1,2-Dihydroxy-5-(methylthio)pent-1-en-3-one + Orthophosphate (R07394, EC 3.1.3.87). Catalysed by 2-hydroxy-3-keto-5-methylthiopentenyl-1-phosphate phosphatase: B4U37_07790.
(10) 1,2-Dihydroxy-5-(methylthio)pent-1-en-3-one <=> 4-Methylthio-2-oxobutanoic acid. 1,2-Dihydroxy-5-(methylthio)pent-1-en-3-one + Oxygen <=> 4-Methylthio-2-oxobutanoic acid + Formate (R07364, EC 1.13.11.54). Catalysed by 1,2-dihydroxy-3-keto-5-methylthiopentene dioxygenase: B4U37_07800.
(11) 4-Methylthio-2-oxobutanoic acid => L-Methionine. L-Glutamine + 4-Methylthio-2-oxobutanoic acid <=> 2-Oxoglutaramate + L-Methionine (R12507, EC 2.6.1.117). Catalysed by L-glutamine---4-(methylsulfanyl)-2-oxobutanoate aminotransferase: B4U37_07780.

Glycolysis (Embden-Meyerhof pathway), glucose => pyruvate (module M00001, complete in this genome):
(1) alpha-D-Glucose <=> alpha-D-Glucose 6-phosphate. ATP + alpha-D-Glucose <=> ADP + alpha-D-Glucose 6-phosphate (R01786, EC 2.7.1.2). Catalysed by glucokinase: B4U37_14910.
(2) alpha-D-Glucose 6-phosphate <=> D-Fructose 6-phosphate (R13199, EC 5.3.1.9). Catalysed by glucose-6-phosphate isomerase: B4U37_17980.
(3) D-Fructose 6-phosphate <=> D-Fructose 1,6-bisphosphate. ATP + D-Fructose 6-phosphate <=> ADP + D-Fructose 1,6-bisphosphate (R00756, EC 2.7.1.11). Catalysed by 6-phosphofructokinase 1: B4U37_15095, B4U37_16745.
(4) D-Fructose 1,6-bisphosphate <=> Glycerone phosphate + D-Glyceraldehyde 3-phosphate (R01068, EC 4.1.2.13). Catalysed by fructose-bisphosphate aldolase, class II: B4U37_20515.
(5) Glycerone phosphate <=> D-Glyceraldehyde 3-phosphate. D-Glyceraldehyde 3-phosphate <=> Glycerone phosphate (R01015, EC 5.3.1.1). Catalysed by triosephosphate isomerase (TIM): B4U37_18870, B4U37_21075.
(6) D-Glyceraldehyde 3-phosphate <=> 3-Phospho-D-glyceroyl phosphate. D-Glyceraldehyde 3-phosphate + Orthophosphate + NAD+ <=> 3-Phospho-D-glyceroyl phosphate + NADH + H+ (R01061, EC 1.2.1.12, 1.2.1.59). Catalysed by glyceraldehyde 3-phosphate dehydrogenase (phosphorylating): B4U37_18880; glyceraldehyde-3-phosphate dehydrogenase (NAD(P)+) (phosphorylating): B4U37_16550. Alternatively: D-Glyceraldehyde 3-phosphate + Orthophosphate + NADP+ <=> 3-Phospho-D-glyceroyl phosphate + NADPH + H+ (R01063, EC 1.2.1.59). Catalysed by glyceraldehyde-3-phosphate dehydrogenase (NAD(P)+) (phosphorylating): B4U37_16550.
(7) 3-Phospho-D-glyceroyl phosphate <=> 3-Phospho-D-glycerate. ATP + 3-Phospho-D-glycerate <=> ADP + 3-Phospho-D-glyceroyl phosphate (R01512, EC 2.7.2.3). Catalysed by phosphoglycerate kinase: B4U37_18875.
(8) 3-Phospho-D-glycerate <=> 2-Phospho-D-glycerate. 2-Phospho-D-glycerate <=> 3-Phospho-D-glycerate (R01518, EC 5.4.2.11, 5.4.2.12). Catalysed by 2,3-bisphosphoglycerate-dependent phosphoglycerate mutase: B4U37_02880, B4U37_04820, B4U37_18070; 2,3-bisphosphoglycerate-independent phosphoglycerate mutase: B4U37_18865; 2,3-bisphosphoglycerate-dependent phosphoglycerate mutase: B4U37_10775.
(9) 2-Phospho-D-glycerate <=> Phosphoenolpyruvate. 2-Phospho-D-glycerate <=> Phosphoenolpyruvate + H2O (R00658, EC 4.2.1.11). Catalysed by enolase 1/2/3: B4U37_18860.
(10) Phosphoenolpyruvate <=> Pyruvate. ATP + Pyruvate <=> ADP + Phosphoenolpyruvate (R00200, EC 2.7.1.40). Catalysed by pyruvate kinase: B4U37_16740.

Lysine biosynthesis, acetyl-DAP pathway, aspartate => lysine (module M00525, complete in this genome):
(1) L-Aspartate <=> 4-Phospho-L-aspartate. ATP + L-Aspartate <=> ADP + 4-Phospho-L-aspartate (R00480, EC 2.7.2.4). Catalysed by aspartate kinase: B4U37_10230, B4U37_16305.
(2) 4-Phospho-L-aspartate <=> L-Aspartate 4-semialdehyde. L-Aspartate 4-semialdehyde + Orthophosphate + NADP+ <=> 4-Phospho-L-aspartate + NADPH + H+ (R02291, EC 1.2.1.11). Catalysed by aspartate-semialdehyde dehydrogenase: B4U37_10225.
(3) L-Aspartate 4-semialdehyde <=> (2S,4S)-4-Hydroxy-2,3,4,5-tetrahydrodipicolinate. L-Aspartate 4-semialdehyde + Pyruvate <=> (2S,4S)-4-Hydroxy-2,3,4,5-tetrahydrodipicolinate + H2O (R10147, EC 4.3.3.7). Catalysed by 4-hydroxy-tetrahydrodipicolinate synthase: B4U37_10235.
(4) (2S,4S)-4-Hydroxy-2,3,4,5-tetrahydrodipicolinate <=> 2,3,4,5-Tetrahydrodipicolinate. 2,3,4,5-Tetrahydrodipicolinate + NAD+ + H2O <=> (2S,4S)-4-Hydroxy-2,3,4,5-tetrahydrodipicolinate + NADH + H+ (R04198, EC 1.17.1.8). Catalysed by 4-hydroxy-tetrahydrodipicolinate reductase: B4U37_12680. Alternatively: 2,3,4,5-Tetrahydrodipicolinate + NADP+ + H2O <=> (2S,4S)-4-Hydroxy-2,3,4,5-tetrahydrodipicolinate + NADPH + H+ (R04199, EC 1.17.1.8). Catalysed by 4-hydroxy-tetrahydrodipicolinate reductase: B4U37_12680.
(5) 2,3,4,5-Tetrahydrodipicolinate <=> N-Acetyl-L-2-amino-6-oxopimelate. 2,3,4,5-Tetrahydrodipicolinate + Acetyl-CoA + H2O <=> N-Acetyl-L-2-amino-6-oxopimelate + CoA (R04364, EC 2.3.1.89). Catalysed by tetrahydrodipicolinate N-acetyltransferase: B4U37_08980.
(6) N-Acetyl-L-2-amino-6-oxopimelate <=> N6-Acetyl-LL-2,6-diaminoheptanedioate. N6-Acetyl-LL-2,6-diaminoheptanedioate + 2-Oxoglutarate <=> N-Acetyl-L-2-amino-6-oxopimelate + L-Glutamate (R04467, EC 2.6.1.-). Catalysed by aminotransferase: B4U37_08210.
(7) N6-Acetyl-LL-2,6-diaminoheptanedioate <=> LL-2,6-Diaminoheptanedioate. N6-Acetyl-LL-2,6-diaminoheptanedioate + H2O <=> Acetate + LL-2,6-Diaminoheptanedioate (R02733, EC 3.5.1.47). Catalysed by N-acetyldiaminopimelate deacetylase: B4U37_08985.
(8) LL-2,6-Diaminoheptanedioate <=> meso-2,6-Diaminoheptanedioate (R02735, EC 5.1.1.7). Catalysed by diaminopimelate epimerase: B4U37_18300.
(9) meso-2,6-Diaminoheptanedioate <=> L-Lysine. meso-2,6-Diaminoheptanedioate <=> L-Lysine + CO2 (R00451, EC 4.1.1.20). Catalysed by diaminopimelate decarboxylase: B4U37_13185.

Cobalamin biosynthesis, cobyrinate a,c-diamide => cobalamin (module M00122, complete in this genome):
(1) Cob(II)yrinate a,c diamide <=> Adenosyl cobyrinate a,c diamide. 2 ATP + 2 Cob(II)yrinate a,c diamide + [Reduced NADPH---hemoprotein reductase] <=> 2 Triphosphate + 2 Adenosyl cobyrinate a,c diamide + [Oxidized NADPH---hemoprotein reductase] (R12184, EC 2.5.1.17). Catalysed by cob(I)alamin adenosyltransferase: B4U37_05295; cob(I)alamin adenosyltransferase: B4U37_11575.
(2) Adenosyl cobyrinate a,c diamide <=> Adenosyl cobyrinate hexaamide. Adenosyl cobyrinate a,c diamide + 4 L-Glutamine + 4 ATP + 4 H2O <=> Adenosyl cobyrinate hexaamide + 4 L-Glutamate + 4 Orthophosphate + 4 ADP (R05225, EC 6.3.5.10). Catalysed by adenosylcobyric acid synthase: B4U37_11565.
(3) Adenosyl cobyrinate hexaamide <=> Adenosyl cobinamide. ATP + Adenosyl cobyrinate hexaamide + (R)-1-Aminopropan-2-ol <=> ADP + Orthophosphate + Adenosyl cobinamide (R07302, EC 6.3.1.10). Catalysed by adenosylcobinamide-phosphate synthase: B4U37_11540.
(4) Adenosyl cobinamide <=> Adenosyl cobinamide phosphate. Adenosyl cobinamide + ATP <=> Adenosyl cobinamide phosphate + ADP (R05221, EC 2.7.1.156). Catalysed by adenosylcobinamide kinase / adenosylcobinamide-phosphate guanylyltransferase: B4U37_11515, B4U37_11530. Alternatively: Adenosyl cobinamide + GTP <=> Adenosyl cobinamide phosphate + GDP (R06558, EC 2.7.1.156). Catalysed by adenosylcobinamide kinase / adenosylcobinamide-phosphate guanylyltransferase: B4U37_11515, B4U37_11530.
* Alternative to steps 3-4: Adenosyl cobyrinate hexaamide <=> Adenosyl cobinamide phosphate. Adenosyl cobyrinate hexaamide + D-1-Aminopropan-2-ol O-phosphate + ATP <=> Adenosyl cobinamide phosphate + ADP + Orthophosphate (R06529, EC 6.3.1.10). Catalysed by adenosylcobinamide-phosphate synthase: B4U37_11540.
(5) Adenosyl cobinamide phosphate <=> Adenosine-GDP-cobinamide. Adenosyl cobinamide phosphate + GTP <=> Adenosine-GDP-cobinamide + Diphosphate (R05222, EC 2.7.7.62). Catalysed by adenosylcobinamide kinase / adenosylcobinamide-phosphate guanylyltransferase: B4U37_11515, B4U37_11530.
(6) New starting compound: Dimethylbenzimidazole <=> N1-(5-Phospho-alpha-D-ribosyl)-5,6-dimethylbenzimidazole. Nicotinate D-ribonucleotide + Dimethylbenzimidazole <=> Nicotinate + N1-(5-Phospho-alpha-D-ribosyl)-5,6-dimethylbenzimidazole + H+ (R04148, EC 2.4.2.21). Catalysed by nicotinate-nucleotide--dimethylbenzimidazole phosphoribosyltransferase: B4U37_11560.
(7) N1-(5-Phospho-alpha-D-ribosyl)-5,6-dimethylbenzimidazole <=> alpha-Ribazole. N1-(5-Phospho-alpha-D-ribosyl)-5,6-dimethylbenzimidazole + H2O <=> alpha-Ribazole + Orthophosphate (R04594, EC 3.1.3.73). Catalysed by alpha-ribazole phosphatase: B4U37_11520.
(8) Adenosine-GDP-cobinamide + alpha-Ribazole <=> Cobamide coenzyme. Cobamide coenzyme + GMP <=> Adenosine-GDP-cobinamide + alpha-Ribazole (R05223, EC 2.7.8.26). Catalysed by adenosylcobinamide-GDP ribazoletransferase: B4U37_11525.

Riboflavin biosynthesis, plants and bacteria, GTP => riboflavin/FMN/FAD (module M00125, complete in this genome):
(1) GTP <=> 2,5-Diamino-6-(5-phospho-D-ribosylamino)pyrimidin-4(3H)-one. GTP + 4 H2O <=> Formate + 2,5-Diamino-6-(5-phospho-D-ribosylamino)pyrimidin-4(3H)-one + 2 Orthophosphate (R00425, EC 3.5.4.25). Catalysed by 3,4-dihydroxy 2-butanone 4-phosphate synthase / GTP cyclohydrolase II: B4U37_13150.
(2) 2,5-Diamino-6-(5-phospho-D-ribosylamino)pyrimidin-4(3H)-one <=> 5-Amino-6-(5'-phosphoribosylamino)uracil. 2,5-Diamino-6-(5-phospho-D-ribosylamino)pyrimidin-4(3H)-one + H2O <=> 5-Amino-6-(5'-phosphoribosylamino)uracil + Ammonia (R03459, EC 3.5.4.26). Catalysed by diaminohydroxyphosphoribosylaminopyrimidine deaminase / 5-amino-6-(5-phosphoribosylamino)uracil reductase: B4U37_13160.
(3) 5-Amino-6-(5'-phosphoribosylamino)uracil <=> 5-Amino-6-(5'-phospho-D-ribitylamino)uracil. 5-Amino-6-(5'-phospho-D-ribitylamino)uracil + NADP+ <=> 5-Amino-6-(5'-phosphoribosylamino)uracil + NADPH + H+ (R03458, EC 1.1.1.193). Catalysed by diaminohydroxyphosphoribosylaminopyrimidine deaminase / 5-amino-6-(5-phosphoribosylamino)uracil reductase: B4U37_13160.
(4) 5-Amino-6-(5'-phospho-D-ribitylamino)uracil <=> 5-Amino-6-(1-D-ribitylamino)uracil. 5-Amino-6-(5'-phospho-D-ribitylamino)uracil + H2O <=> 5-Amino-6-(1-D-ribitylamino)uracil + Orthophosphate (R07280, EC 3.1.3.104). Catalysed by 5-amino-6-(5-phospho-D-ribitylamino)uracil phosphatase: B4U37_06930.
(5) New starting compound: D-Ribulose 5-phosphate <=> L-3,4-Dihydroxybutan-2-one 4-phosphate. D-Ribulose 5-phosphate <=> L-3,4-Dihydroxybutan-2-one 4-phosphate + Formate (R07281, EC 4.1.99.12). Catalysed by 3,4-dihydroxy 2-butanone 4-phosphate synthase / GTP cyclohydrolase II: B4U37_13150.
(6) 5-Amino-6-(1-D-ribitylamino)uracil + L-3,4-Dihydroxybutan-2-one 4-phosphate <=> 6,7-Dimethyl-8-(D-ribityl)lumazine. 5-Amino-6-(1-D-ribitylamino)uracil + L-3,4-Dihydroxybutan-2-one 4-phosphate <=> 6,7-Dimethyl-8-(D-ribityl)lumazine + 2 H2O + Orthophosphate (R04457, EC 2.5.1.78). Catalysed by 6,7-dimethyl-8-ribityllumazine synthase: B4U37_13145.
(7) 6,7-Dimethyl-8-(D-ribityl)lumazine <=> Riboflavin. 2 6,7-Dimethyl-8-(D-ribityl)lumazine <=> Riboflavin + 5-Amino-6-(1-D-ribitylamino)uracil (R00066, EC 2.5.1.9). Catalysed by riboflavin synthase: B4U37_13155.
(8) Riboflavin <=> FMN. ATP + Riboflavin <=> ADP + FMN (R00549, EC 2.7.1.26). Catalysed by riboflavin kinase / FMN adenylyltransferase: B4U37_10185.
(9) FMN <=> FAD. ATP + FMN <=> Diphosphate + FAD (R00161, EC 2.7.7.2). Catalysed by riboflavin kinase / FMN adenylyltransferase: B4U37_10185.

Gluconeogenesis, oxaloacetate => fructose-6P (module M00003, complete in this genome):
(1) Oxaloacetate <=> Phosphoenolpyruvate. ATP + Oxaloacetate <=> ADP + Phosphoenolpyruvate + CO2 (R00341, EC 4.1.1.49). Catalysed by phosphoenolpyruvate carboxykinase (ATP): B4U37_17415.
(2) Phosphoenolpyruvate <=> 2-Phospho-D-glycerate. Reaction R00658 (B4U37_18860), as in step 9 of module M00001.
(3) 2-Phospho-D-glycerate <=> 3-Phospho-D-glycerate. Reaction R01518 (B4U37_02880, B4U37_04820, B4U37_18070, B4U37_18865, B4U37_10775), as in step 8 of module M00001.
(4) 3-Phospho-D-glycerate <=> 3-Phospho-D-glyceroyl phosphate. Reaction R01512 (B4U37_18875), as in step 7 of module M00001.
(5) 3-Phospho-D-glyceroyl phosphate <=> D-Glyceraldehyde 3-phosphate. Reaction R01061 (B4U37_18880, B4U37_16550), as in step 6 of module M00001. Alternatively: Reaction R01063 (B4U37_16550), as in step 6 of module M00001.
(6) D-Glyceraldehyde 3-phosphate <=> Glycerone phosphate. Reaction R01015 (B4U37_18870, B4U37_21075), as in step 5 of module M00001.
(7) Glycerone phosphate + D-Glyceraldehyde 3-phosphate <=> D-Fructose 1,6-bisphosphate. Reaction R01068 (B4U37_20515), as in step 4 of module M00001.
(8) D-Fructose 1,6-bisphosphate <=> D-Fructose 6-phosphate. D-Fructose 1,6-bisphosphate + H2O <=> D-Fructose 6-phosphate + Orthophosphate (R00762, EC 3.1.3.11). Catalysed by fructose-1,6-bisphosphatase II: B4U37_20500.

Menaquinone biosynthesis, chorismate (+ polyprenyl-PP) => menaquinol (module M00116, complete in this genome):
(1) Chorismate <=> Isochorismate (R01717, EC 5.4.4.2). Catalysed by menaquinone-specific isochorismate synthase: B4U37_17580.
(2) Isochorismate <=> 2-Succinyl-5-enolpyruvyl-6-hydroxy-3-cyclohexene-1-carboxylate. Isochorismate + 2-Oxoglutarate <=> 2-Succinyl-5-enolpyruvyl-6-hydroxy-3-cyclohexene-1-carboxylate + CO2 (R08165, EC 2.2.1.9). Catalysed by 2-succinyl-5-enolpyruvyl-6-hydroxy-3-cyclohexene-1-carboxylate synthase: B4U37_17575.
(3) 2-Succinyl-5-enolpyruvyl-6-hydroxy-3-cyclohexene-1-carboxylate <=> (1R,6R)-6-Hydroxy-2-succinylcyclohexa-2,4-diene-1-carboxylate. 2-Succinyl-5-enolpyruvyl-6-hydroxy-3-cyclohexene-1-carboxylate <=> (1R,6R)-6-Hydroxy-2-succinylcyclohexa-2,4-diene-1-carboxylate + Pyruvate (R08166, EC 4.2.99.20). Catalysed by 2-succinyl-6-hydroxy-2,4-cyclohexadiene-1-carboxylate synthase: B4U37_17570.
(4) (1R,6R)-6-Hydroxy-2-succinylcyclohexa-2,4-diene-1-carboxylate <=> 2-Succinylbenzoate. 2-Succinylbenzoate + H2O <=> (1R,6R)-6-Hydroxy-2-succinylcyclohexa-2,4-diene-1-carboxylate (R04031, EC 4.2.1.113). Catalysed by o-succinylbenzoate synthase: B4U37_17555.
(5) 2-Succinylbenzoate <=> 2-Succinylbenzoyl-CoA. ATP + 2-Succinylbenzoate + CoA <=> AMP + Diphosphate + 2-Succinylbenzoyl-CoA (R04030, EC 6.2.1.26). Catalysed by o-succinylbenzoate---CoA ligase: B4U37_17560.
(6) 2-Succinylbenzoyl-CoA <=> 1,4-Dihydroxy-2-naphthoyl-CoA. 2-Succinylbenzoyl-CoA <=> 1,4-Dihydroxy-2-naphthoyl-CoA + H2O (R07263, EC 4.1.3.36). Catalysed by naphthoate synthase: B4U37_17565.
(7) 1,4-Dihydroxy-2-naphthoyl-CoA <=> 1,4-Dihydroxy-2-naphthoate. 1,4-Dihydroxy-2-naphthoyl-CoA + H2O <=> 1,4-Dihydroxy-2-naphthoate + CoA (R07262, EC 3.1.2.28). Catalysed by 1,4-dihydroxy-2-naphthoyl-CoA hydrolase: B4U37_18110.
(8) 1,4-Dihydroxy-2-naphthoate + all-trans-Polyprenyl diphosphate <=> Demethylmenaquinol. all-trans-Polyprenyl diphosphate + 1,4-Dihydroxy-2-naphthoate <=> Demethylmenaquinol + Diphosphate + CO2 (R10757, EC 2.5.1.74). Catalysed by 1,4-dihydroxy-2-naphthoate polyprenyltransferase: B4U37_17585.
(9) Demethylmenaquinol <=> Menaquinol. Demethylmenaquinol + S-Adenosyl-L-methionine <=> Menaquinol + S-Adenosyl-L-homocysteine (R09736, EC 2.1.1.163). Catalysed by demethylmenaquinone methyltransferase / 2-methoxy-6-polyprenyl-1,4-benzoquinol methylase: B4U37_12825.

Methionine biosynthesis, aspartate => homoserine => methionine (module M00017, complete in this genome):
(1) L-Aspartate <=> 4-Phospho-L-aspartate. Reaction R00480 (B4U37_10230, B4U37_16305), as in step 1 of module M00525.
(2) 4-Phospho-L-aspartate <=> L-Aspartate 4-semialdehyde. Reaction R02291 (B4U37_10225), as in step 2 of module M00525.
(3) L-Aspartate 4-semialdehyde <=> L-Homoserine. L-Homoserine + NAD+ <=> L-Aspartate 4-semialdehyde + NADH + H+ (R01773, EC 1.1.1.3). Catalysed by homoserine dehydrogenase: B4U37_07905, B4U37_18345. Alternatively: L-Homoserine + NADP+ <=> L-Aspartate 4-semialdehyde + NADPH + H+ (R01775, EC 1.1.1.3). Catalysed by homoserine dehydrogenase: B4U37_07905, B4U37_18345.
(4) L-Homoserine <=> O-Succinyl-L-homoserine. Succinyl-CoA + L-Homoserine <=> CoA + O-Succinyl-L-homoserine (R01777, EC 2.3.1.46). Catalysed by homoserine O-acetyltransferase/O-succinyltransferase: B4U37_07900.
(5) O-Succinyl-L-homoserine <=> L-Cystathionine. O-Succinyl-L-homoserine + L-Cysteine <=> L-Cystathionine + Succinate (R03260, EC 2.5.1.48). Catalysed by cystathionine gamma-synthase: B4U37_01245.
(6) From the product of step 3: L-Homoserine <=> O-Phospho-L-homoserine. ATP + L-Homoserine <=> ADP + O-Phospho-L-homoserine (R01771, EC 2.7.1.39). Catalysed by homoserine kinase: B4U37_18335.
(7) O-Phospho-L-homoserine <=> L-Cystathionine. Reaction R13363. No gene is listed for this step.
(8) L-Cystathionine <=> L-Homocysteine. L-Cystathionine + H2O <=> L-Homocysteine + Ammonia + Pyruvate (R01286, EC 4.4.1.13). Catalysed by cysteine-S-conjugate beta-lyase: B4U37_01240; cysteine-S-conjugate beta-lyase: B4U37_02515, B4U37_18065.
(9) L-Homocysteine <=> L-Methionine. 5-Methyltetrahydrofolate + L-Homocysteine <=> Tetrahydrofolate + L-Methionine (R00946, EC 2.1.1.13). Catalysed by 5-methyltetrahydrofolate--homocysteine methyltransferase: B4U37_01230; methionine synthase / methylenetetrahydrofolate reductase (NADH): B4U37_01235.

C5 isoprenoid biosynthesis, non-mevalonate pathway (module M00096, complete in this genome):
(1) D-Glyceraldehyde 3-phosphate + Pyruvate <=> 1-Deoxy-D-xylulose 5-phosphate. Pyruvate + D-Glyceraldehyde 3-phosphate <=> 1-Deoxy-D-xylulose 5-phosphate + CO2 (R05636, EC 2.2.1.7). Catalysed by 1-deoxy-D-xylulose-5-phosphate synthase: B4U37_14150.
(2) 1-Deoxy-D-xylulose 5-phosphate <=> 2-C-Methyl-D-erythritol 4-phosphate. 2-C-Methyl-D-erythritol 4-phosphate + NADP+ <=> 1-Deoxy-D-xylulose 5-phosphate + NADPH + H+ (R05688, EC 1.1.1.267). Catalysed by 1-deoxy-D-xylulose-5-phosphate reductoisomerase: B4U37_10125.
(3) 2-C-Methyl-D-erythritol 4-phosphate <=> 4-(Cytidine 5'-diphospho)-2-C-methyl-D-erythritol. 2-C-Methyl-D-erythritol 4-phosphate + CTP <=> 4-(Cytidine 5'-diphospho)-2-C-methyl-D-erythritol + Diphosphate (R05633, EC 2.7.7.60). Catalysed by 2-C-methyl-D-erythritol 4-phosphate cytidylyltransferase: B4U37_00535.
(4) 4-(Cytidine 5'-diphospho)-2-C-methyl-D-erythritol <=> 2-Phospho-4-(cytidine 5'-diphospho)-2-C-methyl-D-erythritol. 4-(Cytidine 5'-diphospho)-2-C-methyl-D-erythritol + ATP <=> 2-Phospho-4-(cytidine 5'-diphospho)-2-C-methyl-D-erythritol + ADP (R05634, EC 2.7.1.148). Catalysed by 4-diphosphocytidyl-2-C-methyl-D-erythritol kinase: B4U37_00270.
(5) 2-Phospho-4-(cytidine 5'-diphospho)-2-C-methyl-D-erythritol <=> 2-C-Methyl-D-erythritol 2,4-cyclodiphosphate. 2-Phospho-4-(cytidine 5'-diphospho)-2-C-methyl-D-erythritol <=> 2-C-Methyl-D-erythritol 2,4-cyclodiphosphate + CMP (R05637, EC 4.6.1.12). Catalysed by 2-C-methyl-D-erythritol 2,4-cyclodiphosphate synthase: B4U37_00540.
(6) 2-C-Methyl-D-erythritol 2,4-cyclodiphosphate <=> 1-Hydroxy-2-methyl-2-butenyl 4-diphosphate. 2-C-Methyl-D-erythritol 2,4-cyclodiphosphate + 2 Reduced ferredoxin <=> 1-Hydroxy-2-methyl-2-butenyl 4-diphosphate + H2O + 2 Oxidized ferredoxin (R08689, EC 1.17.7.1). Catalysed by (E)-4-hydroxy-3-methylbut-2-enyl-diphosphate synthase: B4U37_15120. Alternatively: 1-Hydroxy-2-methyl-2-butenyl 4-diphosphate + H2O + Oxidized flavodoxin <=> 2-C-Methyl-D-erythritol 2,4-cyclodiphosphate + Reduced flavodoxin (R10859, EC 1.17.7.3). Catalysed by (E)-4-hydroxy-3-methylbut-2-enyl-diphosphate synthase: B4U37_15120.
(7) 1-Hydroxy-2-methyl-2-butenyl 4-diphosphate <=> Isopentenyl diphosphate. 1-Hydroxy-2-methyl-2-butenyl 4-diphosphate + 2 Reduced ferredoxin + 2 H+ <=> Isopentenyl diphosphate + 2 Oxidized ferredoxin + H2O (R05884, EC 1.17.7.4). Catalysed by 4-hydroxy-3-methylbut-2-en-1-yl diphosphate reductase: B4U37_15175.
(8) Isopentenyl diphosphate <=> Dimethylallyl diphosphate (R01123, EC 5.3.3.2). Catalysed by isopentenyl-diphosphate Delta-isomerase: B4U37_12900.

Heme biosynthesis, bacteria, glutamyl-tRNA => coproporphyrin III => heme (module M00926, complete in this genome):
(1) L-Glutamyl-tRNA(Glu) <=> (S)-4-Amino-5-oxopentanoate. L-Glutamyl-tRNA(Glu) + NADPH + H+ <=> (S)-4-Amino-5-oxopentanoate + tRNA(Glu) + NADP+ (R04109, EC 1.2.1.70). Catalysed by glutamyl-tRNA reductase: B4U37_16175.
(2) (S)-4-Amino-5-oxopentanoate <=> 5-Aminolevulinate. 5-Aminolevulinate <=> (S)-4-Amino-5-oxopentanoate (R02272, EC 5.4.3.8). Catalysed by glutamate-1-semialdehyde 2,1-aminomutase: B4U37_05260, B4U37_16150.
(3) 5-Aminolevulinate <=> Porphobilinogen. 2 5-Aminolevulinate <=> Porphobilinogen + 2 H2O (R00036, EC 4.2.1.24). Catalysed by porphobilinogen synthase: B4U37_16155.
(4) Porphobilinogen <=> Hydroxymethylbilane. 4 Porphobilinogen + H2O <=> Hydroxymethylbilane + 4 Ammonia (R00084, EC 2.5.1.61). Catalysed by hydroxymethylbilane synthase: B4U37_16165.
(5) Hydroxymethylbilane <=> Uroporphyrinogen III. Hydroxymethylbilane <=> Uroporphyrinogen III + H2O (R03165, EC 4.2.1.75). Catalysed by uroporphyrinogen-III synthase: B4U37_16160.
(6) Uroporphyrinogen III <=> Coproporphyrinogen III. Uroporphyrinogen III <=> Coproporphyrinogen III + 4 CO2 (R03197, EC 4.1.1.37). Catalysed by uroporphyrinogen decarboxylase: B4U37_06490.
(7) Coproporphyrinogen III <=> Coproporphyrin III. Coproporphyrinogen III + 3 Oxygen <=> Coproporphyrin III + 3 Hydrogen peroxide (R04178, EC 1.3.3.15). Catalysed by protoporphyrinogen/coproporphyrinogen III oxidase: B4U37_06500.
(8) Coproporphyrin III <=> Fe-coproporphyrin III. Fe-coproporphyrin III + 2 H+ <=> Coproporphyrin III + Fe2+ (R11329, EC 4.99.1.9). Catalysed by protoporphyrin/coproporphyrin ferrochelatase: B4U37_06495.
(9) Fe-coproporphyrin III <=> Heme. Fe-coproporphyrin III + 2 Hydrogen peroxide <=> Heme + 2 CO2 + 4 H2O (R11522, EC 1.3.98.5). Catalysed by hydrogen peroxide-dependent heme synthase: B4U37_20670.

Deoxyribonucleotide biosynthesis, ADP/GDP/CDP/UDP => dATP/dGTP/dCTP/dUTP (module M00053, complete in this genome):
(1) ADP <=> dADP. dADP + Thioredoxin disulfide + H2O <=> Thioredoxin + ADP (R02017, EC 1.17.4.1). Catalysed by ribonucleoside-diphosphate reductase alpha chain: B4U37_06040, B4U37_14595, B4U37_14600; ribonucleoside-diphosphate reductase beta chain: B4U37_06035.
(2) dADP <=> dATP. ATP + dADP <=> ADP + dATP (R01137, EC 2.7.4.6). Catalysed by nucleoside-diphosphate kinase: B4U37_12815.
(3) New starting compound: GDP <=> dGDP. dGDP + Thioredoxin disulfide + H2O <=> GDP + Thioredoxin (R02019, EC 1.17.4.1). Catalysed by ribonucleoside-diphosphate reductase alpha chain: B4U37_06040, B4U37_14595, B4U37_14600; ribonucleoside-diphosphate reductase beta chain: B4U37_06035.
(4) dGDP <=> dGTP. ATP + dGDP <=> ADP + dGTP (R01857, EC 2.7.4.6). Catalysed by nucleoside-diphosphate kinase: B4U37_12815.
(5) New starting compound: CDP <=> dCDP. dCDP + Thioredoxin disulfide + H2O <=> Thioredoxin + CDP (R02024, EC 1.17.4.1). Catalysed by ribonucleoside-diphosphate reductase alpha chain: B4U37_06040, B4U37_14595, B4U37_14600; ribonucleoside-diphosphate reductase beta chain: B4U37_06035.
(6) dCDP <=> dCTP. ATP + dCDP <=> ADP + dCTP (R02326, EC 2.7.4.6). Catalysed by nucleoside-diphosphate kinase: B4U37_12815.
(7) New starting compound: UDP <=> dUDP. dUDP + Thioredoxin disulfide + H2O <=> Thioredoxin + UDP (R02018, EC 1.17.4.1). Catalysed by ribonucleoside-diphosphate reductase alpha chain: B4U37_06040, B4U37_14595, B4U37_14600; ribonucleoside-diphosphate reductase beta chain: B4U37_06035.
(8) dUDP <=> dUTP. ATP + dUDP <=> ADP + dUTP (R02331, EC 2.7.4.6). Catalysed by nucleoside-diphosphate kinase: B4U37_12815.

Siroheme biosynthesis, glutamyl-tRNA => siroheme (module M00846, complete in this genome):
(1) L-Glutamyl-tRNA(Glu) <=> (S)-4-Amino-5-oxopentanoate. Reaction R04109 (B4U37_16175), as in step 1 of module M00926.
(2) (S)-4-Amino-5-oxopentanoate <=> 5-Aminolevulinate. Reaction R02272 (B4U37_05260, B4U37_16150), as in step 2 of module M00926.
(3) 5-Aminolevulinate <=> Porphobilinogen. Reaction R00036 (B4U37_16155), as in step 3 of module M00926.
(4) Porphobilinogen <=> Hydroxymethylbilane. Reaction R00084 (B4U37_16165), as in step 4 of module M00926.
(5) Hydroxymethylbilane <=> Uroporphyrinogen III. Reaction R03165 (B4U37_16160), as in step 5 of module M00926.
(6) Uroporphyrinogen III <=> Precorrin 2. 2 S-Adenosyl-L-methionine + Uroporphyrinogen III <=> 2 S-Adenosyl-L-homocysteine + Precorrin 2 (R03194, EC 2.1.1.107). Catalysed by uroporphyrin-III C-methyltransferase: B4U37_02485.
(7) Precorrin 2 <=> Sirohydrochlorin. Precorrin 2 + NAD+ <=> Sirohydrochlorin + NADH + H+ (R03947, EC 1.3.1.76). Catalysed by precorrin-2 dehydrogenase: B4U37_02495.
(8) Sirohydrochlorin <=> Siroheme. Siroheme + 2 H+ <=> Fe2+ + Sirohydrochlorin (R02864, EC 4.99.1.4). Catalysed by sirohydrochlorin ferrochelatase: B4U37_02490.

PreQ1 biosynthesis, GTP => 7-Aminomethyl-7-deazaguanine (module M00988, complete in this genome):
(1) GTP <=> Formamidopyrimidine nucleoside triphosphate. Reaction R00428 (B4U37_12840), as in step 1 of module M00126.
